# Metabolic pathways - Streptococcus pyogenes MGAS15252 (serotype M59) (part 3 of 4)
KEGG pathway stg01100
Organism: Streptococcus pyogenes MGAS15252 (serotype M59) (Prokaryotes > Bacteria > Bacilli > Streptococcus)
Derived from the reference map by orthology, which does not show that the pathway is active here.

Further reactions:
(S)-1-Pyrroline-5-carboxylate <=> L-Proline. L-Proline + NAD+ <=> (S)-1-Pyrroline-5-carboxylate + NADH + H+ (R01248, EC 1.5.1.2). Catalysed by pyrroline-5-carboxylate reductase: proC.
Chorismate <=> Prephenate (R01715, EC 5.4.99.5). Catalysed by chorismate mutase: MGAS15252_0575.
Succinate semialdehyde <=> Succinate. Succinate semialdehyde + NAD+ + H2O <=> Succinate + NADH + H+ (R00713, EC 1.2.1.16). Catalysed by succinate-semialdehyde dehydrogenase / glutarate-semialdehyde dehydrogenase: MGAS15252_0813.
Succinate semialdehyde <=> Succinate. Succinate semialdehyde + NADP+ + H2O <=> Succinate + NADPH + H+ (R00714, EC 1.2.1.16, 1.2.1.79). Catalysed by succinate-semialdehyde dehydrogenase / glutarate-semialdehyde dehydrogenase: MGAS15252_0813.
Phosphatidate <=> CDP-diacylglycerol. CTP + Phosphatidate <=> Diphosphate + CDP-diacylglycerol (R01799, EC 2.7.7.41). Catalysed by phosphatidate cytidylyltransferase: cdsA (MGAS15252_1521).
Dihydrolipoylprotein <=> Enzyme N6-(dihydrolipoyl)lysine. Dihydrolipoylprotein + Lipoyl-carrier protein E2 <=> Glycine cleavage system H + Enzyme N6-(dihydrolipoyl)lysine (R12432, EC 2.3.1.204). Catalysed by lipoyl-[GcvH]:protein N-lipoyltransferase: lplA.3 (MGAS15252_0931).
Hexadecanoic acid <=> Palmitoyl-CoA. ATP + Hexadecanoic acid + CoA <=> AMP + Palmitoyl-CoA + Diphosphate (R01280, EC 6.2.1.3). Catalysed by long-chain-fatty-acid---CoA ligase: MGAS15252_0462.
D-Ribose 5-phosphate <=> 5-Phospho-alpha-D-ribose 1-diphosphate. ATP + D-Ribose 5-phosphate <=> AMP + 5-Phospho-alpha-D-ribose 1-diphosphate (R01049, EC 2.7.6.1). Catalysed by ribose-phosphate pyrophosphokinase: MGAS15252_0039, MGAS15252_0846.
2-Oxoadipate <=> Glutaryl-CoA. 2-Oxoadipate + CoA + NAD+ <=> Glutaryl-CoA + CO2 + NADH + H+ (R01933, EC 1.2.1.-). Catalysed by dihydrolipoyl dehydrogenase: acoL.
Malonyl-[acyl-carrier protein] + Hexadecanoyl-[acp] <=> 3-Oxostearoyl-[acp]. Hexadecanoyl-[acp] + Malonyl-[acyl-carrier protein] <=> 3-Oxostearoyl-[acp] + Acyl-carrier protein + CO2 (R07762, EC 2.3.1.179). Catalysed by 3-oxoacyl-[acyl-carrier-protein] synthase II: fabF.
3-Oxostearoyl-[acp] <=> (3R)-3-Hydroxyoctadecanoyl-[acyl-carrier protein]. 3-Oxostearoyl-[acp] + NADPH + H+ <=> (3R)-3-Hydroxyoctadecanoyl-[acyl-carrier protein] + NADP+ (R07763, EC 1.1.1.100). Catalysed by 3-oxoacyl-[acyl-carrier protein] reductase: MGAS15252_0392, fabG.
(3R)-3-Hydroxyoctadecanoyl-[acyl-carrier protein] <=> (2E)-Octadecenoyl-[acp]. (3R)-3-Hydroxyoctadecanoyl-[acyl-carrier protein] <=> (2E)-Octadecenoyl-[acp] + H2O (R07764, EC 2.3.1.-, 4.2.1.-). Catalysed by 3-hydroxyacyl-[acyl-carrier-protein] dehydratase: fabZ.
(2E)-Octadecenoyl-[acp] <=> Octadecanoyl-[acyl-carrier protein]. (2E)-Octadecenoyl-[acp] + NADH + H+ <=> Octadecanoyl-[acyl-carrier protein] + NAD+ (R07765, EC 1.3.1.9). Catalysed by enoyl-[acyl-carrier protein] reductase II: fabK.
Octanoic acid <=> [Lipoyl-carrier protein E2]-N6-octanoyl-L-lysine. ATP + Octanoic acid + Lipoyl-carrier protein E2 <=> [Lipoyl-carrier protein E2]-N6-octanoyl-L-lysine + AMP + Diphosphate (R12429, EC 6.3.1.20). Catalysed by lipoate---protein ligase: lplA.1 (MGAS15252_0785), lplA.2 (MGAS15252_0925).
Retinol <=> Retinal. Retinol + NAD+ <=> Retinal + NADH + H+ (R02124, EC 1.1.1.1). Catalysed by alcohol dehydrogenase, propanol-preferring: adhP (MGAS15252_0061).
CoA <=> Acyl-carrier protein. CoA + Apo-[acyl-carrier protein] <=> Adenosine 3',5'-bisphosphate + Acyl-carrier protein (R01625, EC 2.7.8.7). Catalysed by holo-[acyl-carrier protein] synthase: acpS (MGAS15252_1379).
Butanoyl-CoA <=> Acetoacetyl-CoA. Butanoyl-CoA + Acetoacetate <=> Butanoic acid + Acetoacetyl-CoA (R01365, EC 2.8.3.9). Catalysed by acetate CoA/acetoacetate CoA-transferase alpha subunit: atoD.1 (MGAS15252_0156), atoD.2 (MGAS15252_1241); acetate CoA/acetoacetate CoA-transferase beta subunit: atoA.1 (MGAS15252_0157), atoA.2 (MGAS15252_1242).
Acetoacetyl-CoA <=> Acetoacetate. Acetoacetyl-CoA + Acetate <=> Acetoacetate + Acetyl-CoA (R01359, EC 2.8.3.8). Catalysed by acetate CoA/acetoacetate CoA-transferase alpha subunit: atoD.1, atoD.2; acetate CoA/acetoacetate CoA-transferase beta subunit: atoA.1, atoA.2.
Propanoyl-CoA <=> Propanoyl phosphate. Propanoyl-CoA + Orthophosphate <=> Propanoyl phosphate + CoA (R00921, EC 2.3.1.8). Catalysed by phosphate acetyltransferase: eutD.
L-Glutamate <=> L-Glutamine. L-Glutamine + H2O <=> L-Glutamate + Ammonia (R00256, EC 6.3.5.5). Catalysed by carbamoyl-phosphate synthase large subunit: carB; carbamoyl-phosphate synthase small subunit: carA.
L-Glutamate <=> D-Glutamate (R00260, EC 5.1.1.3). Catalysed by glutamate racemase: glr (MGAS15252_0329).
Pyridoxine <=> Pyridoxine phosphate. ATP + Pyridoxine <=> ADP + Pyridoxine phosphate (R01909, EC 2.7.1.35). Catalysed by pyridoxine kinase: pdxK (MGAS15252_0920), thiD (MGAS15252_1460).
Ammonia <=> Carbamoyl phosphate. ATP + Ammonia + HCO3- <=> ADP + Carbamoyl phosphate + H2O (R00150, EC 2.7.2.2). Catalysed by carbamate kinase: arcC (MGAS15252_1152).
Acetyl phosphate <=> Acetate. Acetyl phosphate + H2O <=> Acetate + Orthophosphate (R00317, EC 3.6.1.7). Catalysed by acylphosphatase: MGAS15252_0324.
Pyruvate <=> Acetyl-CoA. Pyruvate + CoA + NAD+ <=> Acetyl-CoA + CO2 + NADH + H+ (R00209, EC 1.2.1.104). Catalysed by pyruvate dehydrogenase E1 component subunit alpha: acoA (MGAS15252_0778); pyruvate dehydrogenase E1 component subunit beta: acoB (MGAS15252_0779); dihydrolipoyl dehydrogenase: acoL; pyruvate dehydrogenase E2 component (dihydrolipoyllysine-residue acetyltransferase): acoC (MGAS15252_0780).
Pyruvate <=> Acetyl-CoA. Acetyl-CoA + Formate <=> CoA + Pyruvate (R00212, EC 2.3.1.54). Catalysed by formate C-acetyltransferase: pfl (MGAS15252_1412).
Pyruvate <=> (S)-Lactate. (S)-Lactate + NAD+ <=> Pyruvate + NADH + H+ (R00703, EC 1.1.1.27). Catalysed by L-lactate dehydrogenase: ldh (MGAS15252_0873).
Pyruvate <=> (R)-Lactate. (R)-Lactate + NAD+ <=> Pyruvate + NADH + H+ (R00704, EC 1.1.1.28). Catalysed by D-lactate dehydrogenase: ldhA (MGAS15252_0888).
D-Alanine <=> D-Alanyl-D-alanine. ATP + 2 D-Alanine <=> ADP + Orthophosphate + D-Alanyl-D-alanine (R01150, EC 6.3.2.4). Catalysed by D-alanine-D-alanine ligase: ddl (MGAS15252_1097).
D-Alanine <=> O-D-Alanyl-poly(ribitol phosphate). ATP + D-Alanine + Poly(ribitol phosphate) <=> AMP + Diphosphate + O-D-Alanyl-poly(ribitol phosphate) (R02718, EC 6.1.1.13). Catalysed by D-alanine--poly(phosphoribitol) ligase subunit 1: dltA (MGAS15252_1011); D-alanine--poly(phosphoribitol) ligase subunit 2: dltC (MGAS15252_1009).
L-Cysteine + [Enzyme]-cysteine <=> [Enzyme]-S-sulfanylcysteine. [Enzyme]-cysteine + L-Cysteine <=> [Enzyme]-S-sulfanylcysteine + L-Alanine (R07460, EC 2.8.1.7). Catalysed by cysteine desulfurase: nifS (MGAS15252_0658), csdA (MGAS15252_0845).
Phosphoenolpyruvate <=> Pyruvate. Nucleoside triphosphate + Pyruvate <=> NDP + Phosphoenolpyruvate (R02320, EC 2.7.1.40). Catalysed by pyruvate kinase: pyk.
Oxaloacetate <=> Pyruvate. Oxaloacetate + 2 Sodium cation <=> Pyruvate + CO2 + 2 Sodium cation (R12212, EC 7.2.4.2). Catalysed by oxaloacetate decarboxylase (Na+ extruding) subunit alpha: oadA.1 (MGAS15252_0892), oadA.2 (MGAS15252_0907); oxaloacetate decarboxylase (Na+ extruding) subunit gamma: MGAS15252_0893; carboxybiotin decarboxylase: oadB.1 (MGAS15252_0895), oadB.2 (MGAS15252_0901).
2-Oxoglutarate <=> Succinyl-CoA. 2-Oxoglutarate + CoA + NAD+ <=> Succinyl-CoA + CO2 + NADH + H+ (R08549, EC 1.2.1.105). Catalysed by dihydrolipoyl dehydrogenase: acoL.
2-Hydroxy-6-oxoocta-2,4,7-trienoate <=> 3-Vinylcatechol. 3-Vinylcatechol + Oxygen <=> 2-Hydroxy-6-oxoocta-2,4,7-trienoate (R05404, EC 1.13.11.2). Catalysed by catechol 2,3-dioxygenase: MGAS15252_1632.
2-Phenylacetamide <=> Phenylacetic acid. 2-Phenylacetamide + H2O <=> Phenylacetic acid + Ammonia (R02540, EC 3.5.1.4). Catalysed by amidase: MGAS15252_0730.
GTP <=> Guanosine 3'-diphosphate 5'-triphosphate. ATP + GTP <=> AMP + Guanosine 3'-diphosphate 5'-triphosphate (R00429, EC 2.7.6.5). Catalysed by GTP diphosphokinase / guanosine-3',5'-bis(diphosphate) 3'-diphosphatase: relA (MGAS15252_1531); GTP pyrophosphokinase: MGAS15252_0704, MGAS15252_0848.
Guanosine 3',5'-bis(diphosphate) <=> GDP. Guanosine 3',5'-bis(diphosphate) + H2O <=> GDP + Diphosphate (R00336, EC 3.1.7.2). Catalysed by GTP diphosphokinase / guanosine-3',5'-bis(diphosphate) 3'-diphosphatase: relA.
GDP <=> GTP. GTP + Pyruvate <=> GDP + Phosphoenolpyruvate (R00430, EC 2.7.1.40). Catalysed by pyruvate kinase: pyk.
Guanine <=> GMP. GMP + Diphosphate <=> Guanine + 5-Phospho-alpha-D-ribose 1-diphosphate (R01229, EC 2.4.2.22, 2.4.2.8). Catalysed by hypoxanthine phosphoribosyltransferase: hpt (MGAS15252_0012); xanthine phosphoribosyltransferase: xpt (MGAS15252_0858).
Xanthine <=> Xanthosine 5'-phosphate. Xanthosine 5'-phosphate + Diphosphate <=> Xanthine + 5-Phospho-alpha-D-ribose 1-diphosphate (R02142, EC 2.4.2.22, 2.4.2.8). Catalysed by hypoxanthine phosphoribosyltransferase: hpt; xanthine phosphoribosyltransferase: xpt.
Xanthosine 5'-phosphate <=> Xanthosine. Xanthosine 5'-phosphate + H2O <=> Xanthosine + Orthophosphate (R02719, EC 3.1.3.5). Catalysed by 5'-nucleotidase: ushA.
Xanthosine <=> Xanthine. Xanthosine + Orthophosphate <=> Xanthine + alpha-D-Ribose 1-phosphate (R02297, EC 2.4.2.1). Catalysed by purine-nucleoside phosphorylase: punA; purine-nucleoside phosphorylase: deoD.
dGTP <=> dGMP. dGTP + H2O <=> dGMP + Diphosphate (R01855, EC 3.6.1.-). Catalysed by XTP/dITP diphosphohydrolase: MGAS15252_0330.
Deoxyguanosine <=> dGMP. dGMP + H2O <=> Deoxyguanosine + Orthophosphate (R01968, EC 3.1.3.5). Catalysed by 5'-nucleotidase: ushA.
Deoxyguanosine <=> Guanine. Deoxyguanosine + Orthophosphate <=> Guanine + 2-Deoxy-D-ribose 1-phosphate (R01969, EC 2.4.2.1). Catalysed by purine-nucleoside phosphorylase: punA; purine-nucleoside phosphorylase: deoD.
GTP <=> dGTP. GTP + Formate <=> dGTP + CO2 + H2O (R11633, EC 1.1.98.6). Catalysed by ribonucleoside-triphosphate reductase (formate): nrdD (MGAS15252_1638).
Dihydrofolate <=> Folate. Dihydrofolate + NAD+ <=> Folate + NADH + H+ (R02235, EC 1.5.1.3). Catalysed by dihydrofolate reductase: folA.
Folate <=> Tetrahydrofolate. Tetrahydrofolate + 2 NAD+ <=> Folate + 2 NADH + 2 H+ (R00937, EC 1.5.1.3). Catalysed by dihydrofolate reductase: folA.
Tetrahydrofolate <=> Folinic acid. Folinic acid + L-Glutamate <=> Tetrahydrofolate + N-Formyl-L-glutamate (R03189, EC 2.1.2.5). Catalysed by glutamate formiminotransferase / 5-formyltetrahydrofolate cyclo-ligase: fctD.
Folinic acid <=> 5,10-Methenyltetrahydrofolate. ATP + Folinic acid + H+ <=> ADP + Orthophosphate + 5,10-Methenyltetrahydrofolate (R02301, EC 6.3.3.2). Catalysed by glutamate formiminotransferase / 5-formyltetrahydrofolate cyclo-ligase: fctD.
Tetrahydrofolate <=> 10-Formyltetrahydrofolate. L-Methionyl-tRNA + 10-Formyltetrahydrofolate <=> Tetrahydrofolate + N-Formylmethionyl-tRNA (R03940, EC 2.1.2.9). Catalysed by methionyl-tRNA formyltransferase: fmt (MGAS15252_1234).
Tetrahydrofolate <=> 5,10-Methenyltetrahydrofolate. 5'-Phosphoribosylglycinamide + 5,10-Methenyltetrahydrofolate + H2O <=> 5'-Phosphoribosyl-N-formylglycinamide + Tetrahydrofolate (R04326, EC 2.1.2.2). Catalysed by phosphoribosylglycinamide formyltransferase 1: purN.
Folate <=> Tetrahydrofolate. Tetrahydrofolate + 2 NADP+ <=> Folate + 2 NADPH + 2 H+ (R00940, EC 1.5.1.3). Catalysed by dihydrofolate reductase: folA.
Dihydrofolate <=> Folate. Dihydrofolate + NADP+ <=> Folate + NADPH + H+ (R02236, EC 1.5.1.3). Catalysed by dihydrofolate reductase: folA.
Adenosine <=> Adenine. Adenosine + Orthophosphate <=> Adenine + alpha-D-Ribose 1-phosphate (R01561, EC 2.4.2.1). Catalysed by purine-nucleoside phosphorylase: punA; purine-nucleoside phosphorylase: deoD.
AMP <=> Adenine. AMP + Diphosphate <=> Adenine + 5-Phospho-alpha-D-ribose 1-diphosphate (R00190, EC 2.4.2.7). Catalysed by adenine phosphoribosyltransferase: apt (MGAS15252_0757).
dATP <=> dADP. dATP + Pyruvate <=> dADP + Phosphoenolpyruvate (R01138, EC 2.7.1.40). Catalysed by pyruvate kinase: pyk.
dADP <=> dAMP. ATP + dAMP <=> ADP + dADP (R01547, EC 2.7.4.3). Catalysed by adenylate kinase: adk.
dAMP <=> Deoxyadenosine. dAMP + H2O <=> Deoxyadenosine + Orthophosphate (R02088, EC 3.1.3.5). Catalysed by 5'-nucleotidase: ushA.
Deoxyadenosine <=> Adenine. Deoxyadenosine + Orthophosphate <=> Adenine + 2-Deoxy-D-ribose 1-phosphate (R02557, EC 2.4.2.1). Catalysed by purine-nucleoside phosphorylase: punA; purine-nucleoside phosphorylase: deoD.
ATP <=> dATP. ATP + Formate <=> dATP + CO2 + H2O (R11634, EC 1.1.98.6). Catalysed by ribonucleoside-triphosphate reductase (formate): nrdD.
L-Methionine <=> L-Methionine S-oxide. L-Methionine + Thioredoxin disulfide + H2O <=> L-Methionine S-oxide + Thioredoxin (R02025, EC 1.8.4.14). Catalysed by L-methionine (R)-S-oxide reductase: MGAS15252_1052.
1-(5'-Phosphoribosyl)-5-amino-4-imidazolecarboxamide <=> 5-Amino-4-imidazolecarboxyamide. 1-(5'-Phosphoribosyl)-5-amino-4-imidazolecarboxamide + Diphosphate <=> 5-Amino-4-imidazolecarboxyamide + 5-Phospho-alpha-D-ribose 1-diphosphate (R04378, EC 2.4.2.7). Catalysed by adenine phosphoribosyltransferase: apt.
Hypoxanthine <=> Deoxyinosine. Deoxyinosine + Orthophosphate <=> Hypoxanthine + 2-Deoxy-D-ribose 1-phosphate (R02748, EC 2.4.2.1). Catalysed by purine-nucleoside phosphorylase: punA; purine-nucleoside phosphorylase: deoD.
IMP <=> Hypoxanthine. IMP + Diphosphate <=> Hypoxanthine + 5-Phospho-alpha-D-ribose 1-diphosphate (R01132, EC 2.4.2.8). Catalysed by hypoxanthine phosphoribosyltransferase: hpt.
IMP <=> GMP. IMP + Ammonia + NADP+ <=> GMP + NADPH + H+ (R01134, EC 1.7.1.7). Catalysed by GMP reductase: MGAS15252_0856.
Dimethylallyl diphosphate <=> tRNA containing 6-isopentenyladenosine. Dimethylallyl diphosphate + tRNA adenine <=> Diphosphate + tRNA containing 6-isopentenyladenosine (R01122, EC 2.5.1.75). Catalysed by tRNA dimethylallyltransferase: miaA (MGAS15252_0751).
3-Methyl-2-oxobutanoic acid <=> L-Valine. L-Valine + Pyruvate <=> 3-Methyl-2-oxobutanoic acid + L-Alanine (R01215, EC 2.6.1.66). Catalysed by alanine-synthesizing transaminase: MGAS15252_1359.
2-Oxobutanoate <=> Propanoyl-CoA. 2-Oxobutanoate + CoA <=> Propanoyl-CoA + Formate (R06987, EC 2.3.1.54). Catalysed by formate C-acetyltransferase: pfl.
D-Fructose <=> D-Fructose 6-phosphate. ATP + D-Fructose <=> ADP + D-Fructose 6-phosphate (R00760, EC 2.7.1.4). Catalysed by fructokinase: scrK (MGAS15252_1382).
D-Fructose 1-phosphate <=> Glycerone phosphate. D-Fructose 1-phosphate <=> Glycerone phosphate + D-Glyceraldehyde (R02568, EC 4.1.2.13). Catalysed by fructose-bisphosphate aldolase, class II: fba.
D-Fructose 1-phosphate <=> D-Fructose 1,6-bisphosphate. ATP + D-Fructose 1-phosphate <=> ADP + D-Fructose 1,6-bisphosphate (R13203, EC 2.7.1.56). Catalysed by 1-phosphofructokinase: fruK (MGAS15252_0688).
D-Mannose <=> D-Mannose 6-phosphate. Protein N(pi)-phospho-L-histidine + D-Mannose <=> Protein histidine + D-Mannose 6-phosphate (R02630, EC 2.7.1.191). Catalysed by mannose PTS system EIIA component: manX (MGAS15252_0806); mannose PTS system EIIAB component: manL (MGAS15252_1324); mannose PTS system EIIC component: manY (MGAS15252_0808), manM (MGAS15252_1325); mannose PTS system EIID component: manZ (MGAS15252_0809), manN (MGAS15252_1326).
D-Fructose <=> D-Fructose 1-phosphate. Protein N(pi)-phospho-L-histidine + D-Fructose <=> Protein histidine + D-Fructose 1-phosphate (R03232, EC 2.7.1.202). Catalysed by fructose PTS system EIIBC or EIIC component: fruA (MGAS15252_0689).
beta-D-Glucose <=> beta-D-Glucose 6-phosphate. ATP + beta-D-Glucose <=> ADP + beta-D-Glucose 6-phosphate (R01600, EC 2.7.1.2). Catalysed by glucokinase: MGAS15252_1141.
CMP <=> Cytidine. CMP + H2O <=> Cytidine + Orthophosphate (R00511, EC 3.1.3.5). Catalysed by 5'-nucleotidase: ushA.
Cytidine <=> Uridine. Cytidine + H2O <=> Uridine + Ammonia (R01878, EC 3.5.4.5). Catalysed by cytidine deaminase: cdd (MGAS15252_0940).
CMP <=> Cytidine. ATP + Cytidine <=> ADP + CMP (R00513, EC 2.7.1.48). Catalysed by uridine kinase: udk (MGAS15252_1055).
CMP <=> Cytidine. UTP + Cytidine <=> UDP + CMP (R00516). Catalysed by uridine kinase: udk.
CMP <=> Cytidine. GTP + Cytidine <=> GDP + CMP (R00517, EC 2.7.1.48). Catalysed by uridine kinase: udk.
CMP <=> Cytidine. dATP + Cytidine <=> dADP + CMP (R01548). Catalysed by uridine kinase: udk.
CMP <=> Cytidine. dGTP + Cytidine <=> dGDP + CMP (R02091). Catalysed by uridine kinase: udk.
CMP <=> Cytidine. dCTP + Cytidine <=> dCDP + CMP (R02371). Catalysed by uridine kinase: udk.
CMP <=> Cytidine. dUTP + Cytidine <=> dUDP + CMP (R02372). Catalysed by uridine kinase: udk.
CDP <=> CMP. ATP + CMP <=> ADP + CDP (R00512, EC 2.7.4.25). Catalysed by CMP/dCMP kinase: cmk (MGAS15252_0646).
dUDP <=> dUMP. ATP + dUMP <=> ADP + dUDP (R02098, EC 2.7.4.9). Catalysed by dTMP kinase: tmk.
dUMP <=> dCMP. dCMP + H2O <=> dUMP + Ammonia (R01663, EC 3.5.4.12). Catalysed by dCMP deaminase: comEB (MGAS15252_1391).
dUTP <=> UTP. UTP + Formate <=> dUTP + CO2 + H2O (R11635, EC 1.1.98.6). Catalysed by ribonucleoside-triphosphate reductase (formate): nrdD.
CTP <=> dCTP. CTP + Formate <=> dCTP + CO2 + H2O (R11636, EC 1.1.98.6). Catalysed by ribonucleoside-triphosphate reductase (formate): nrdD.
Glutaconyl-1-CoA <=> Crotonoyl-CoA. Glutaconyl-1-CoA <=> Crotonoyl-CoA + CO2 (R03028, EC 1.3.8.6, 7.2.4.5). Catalysed by carboxybiotin decarboxylase: oadB.1, oadB.2.
L-Serine <=> Dehydroalanine. L-Serine <=> Dehydroalanine + H2O (R00590, EC 4.3.1.17). Catalysed by L-serine dehydratase: sdhB, sdhA.
L-Serine <=> 5,10-Methylenetetrahydromethanopterin. L-Serine + 5,6,7,8-Tetrahydromethanopterin <=> 5,10-Methylenetetrahydromethanopterin + Glycine + H2O (R09099, EC 2.1.2.1). Catalysed by glycine hydroxymethyltransferase: glyA.
Hydroxyproline <=> L-1-Pyrroline-3-hydroxy-5-carboxylate. Hydroxyproline + NAD+ <=> L-1-Pyrroline-3-hydroxy-5-carboxylate + NADH + H+ (R03291, EC 1.5.1.2). Catalysed by pyrroline-5-carboxylate reductase: proC.
Hydroxyproline <=> L-1-Pyrroline-3-hydroxy-5-carboxylate. Hydroxyproline + NADP+ <=> L-1-Pyrroline-3-hydroxy-5-carboxylate + NADPH + H+ (R03293, EC 1.5.1.2). Catalysed by pyrroline-5-carboxylate reductase: proC.
alpha-D-Ribose 1-phosphate <=> D-Ribose 5-phosphate (R01057, EC 5.4.2.2, 5.4.2.7). Catalysed by phosphoglucomutase: pgm, MGAS15252_1119; phosphopentomutase: deoB (MGAS15252_0721).
UMP <=> Uridine. UMP + H2O <=> Uridine + Orthophosphate (R00963, EC 3.1.3.5). Catalysed by 5'-nucleotidase: ushA.
UMP <=> Uracil. UMP + Diphosphate <=> Uracil + 5-Phospho-alpha-D-ribose 1-diphosphate (R00966, EC 2.4.2.9). Catalysed by uracil phosphoribosyltransferase: upp (MGAS15252_0353); pyrimidine operon attenuation protein / uracil phosphoribosyltransferase: pyrR (MGAS15252_0667).
UMP <=> Uridine. UTP + Uridine <=> UDP + UMP (R00967). Catalysed by uridine kinase: udk.
UMP <=> Uridine. GTP + Uridine <=> GDP + UMP (R00968, EC 2.7.1.48). Catalysed by uridine kinase: udk.
UMP <=> Uridine. ITP + Uridine <=> IDP + UMP (R00970). Catalysed by uridine kinase: udk.
UMP <=> Uridine. dGTP + Uridine <=> dGDP + UMP (R01880). Catalysed by uridine kinase: udk.
UMP <=> Uridine. dTTP + Uridine <=> dTDP + UMP (R02097). Catalysed by uridine kinase: udk.
UMP <=> Uridine. dCTP + Uridine <=> dCDP + UMP (R02327). Catalysed by uridine kinase: udk.
UMP <=> Uridine. dUTP + Uridine <=> dUDP + UMP (R02332). Catalysed by uridine kinase: udk.
Riboflavin <=> FMN. FMN + H2O <=> Riboflavin + Orthophosphate (R00548, EC 3.1.3.2). Catalysed by acid phosphatase (class B): aphA (MGAS15252_0837).
Thiamin diphosphate <=> Thiamin monophosphate. Thiamin diphosphate + H2O <=> Thiamin monophosphate + Orthophosphate (R00615, EC 3.6.1.-). Catalysed by ribosome biogenesis GTPase / thiamine phosphate phosphatase: engC.
Thiamin diphosphate <=> Thiamin triphosphate. Thiamin diphosphate + ADP <=> Thiamin triphosphate + AMP (R11319, EC 2.7.4.3). Catalysed by adenylate kinase: adk.
Inositol 1-phosphate <=> myo-Inositol. Inositol 1-phosphate + H2O <=> myo-Inositol + Orthophosphate (R01185, EC 3.1.3.25). Catalysed by myo-inositol-1(or 4)-monophosphatase: MGAS15252_0954.
UDP-N-acetylmuramoyl-L-alanyl-gamma-D-glutamyl-meso-2,6-diaminopimelate <=> UDP-N-acetylmuramoyl-L-alanyl-D-glutamyl-6-carboxy-L-lysyl-D-alanyl-D-alanine. ATP + UDP-N-acetylmuramoyl-L-alanyl-gamma-D-glutamyl-meso-2,6-diaminopimelate + D-Alanyl-D-alanine <=> ADP + Orthophosphate + UDP-N-acetylmuramoyl-L-alanyl-D-glutamyl-6-carboxy-L-lysyl-D-alanyl-D-alanine (R04617, EC 6.3.2.10). Catalysed by UDP-N-acetylmuramoyl-tripeptide--D-alanyl-D-alanine ligase: murF (MGAS15252_1096).
UDP-N-acetylmuramoyl-L-alanyl-D-glutamyl-6-carboxy-L-lysyl-D-alanyl-D-alanine <=> Undecaprenyl-diphospho-N-acetylmuramoyl-L-alanyl-D-glutamyl-meso-2,6-diaminopimeloyl-D-alanyl-D-alanine. UDP-N-acetylmuramoyl-L-alanyl-D-glutamyl-6-carboxy-L-lysyl-D-alanyl-D-alanine + di-trans,poly-cis-Undecaprenyl phosphate <=> UMP + Undecaprenyl-diphospho-N-acetylmuramoyl-L-alanyl-D-glutamyl-meso-2,6-diaminopimeloyl-D-alanyl-D-alanine (R05630, EC 2.7.8.13). Catalysed by phospho-N-acetylmuramoyl-pentapeptide-transferase: mraY (MGAS15252_1261).
Undecaprenyl-diphospho-N-acetylmuramoyl-L-alanyl-D-glutamyl-meso-2,6-diaminopimeloyl-D-alanyl-D-alanine <=> Undecaprenyl-diphospho-N-acetylmuramoyl-(N-acetylglucosamine)-L-alanyl-D-glutamyl-meso-2,6-diaminopimeloyl-D-alanyl-D-alanine. Undecaprenyl-diphospho-N-acetylmuramoyl-L-alanyl-D-glutamyl-meso-2,6-diaminopimeloyl-D-alanyl-D-alanine + UDP-N-acetyl-alpha-D-glucosamine <=> Undecaprenyl-diphospho-N-acetylmuramoyl-(N-acetylglucosamine)-L-alanyl-D-glutamyl-meso-2,6-diaminopimeloyl-D-alanyl-D-alanine + UDP (R05032, EC 2.4.1.227). Catalysed by UDP-N-acetylglucosamine--N-acetylmuramyl-(pentapeptide) pyrophosphoryl-undecaprenol N-acetylglucosamine transferase: murG (MGAS15252_1136).
Sucrose <=> D-Glucose + D-Fructose. Sucrose + H2O <=> D-Fructose + D-Glucose (R00801, EC 3.2.1.26). Catalysed by beta-fructofuranosidase: scrB (MGAS15252_1386).
alpha,alpha'-Trehalose 6-phosphate <=> D-Glucose. H2O + alpha,alpha'-Trehalose 6-phosphate <=> D-Glucose + D-Glucose 6-phosphate (R00837, EC 3.2.1.93). Catalysed by trehalose-6-phosphate hydrolase: treC (MGAS15252_1627).
(Indol-3-yl)acetamide <=> Indole-3-acetate. (Indol-3-yl)acetamide + H2O <=> Indole-3-acetate + Ammonia (R03096, EC 3.5.1.4). Catalysed by amidase: MGAS15252_0730.
Nicotinate D-ribonucleotide <=> Nicotinate. Nicotinate D-ribonucleotide + Diphosphate + ADP + Orthophosphate <=> Nicotinate + 5-Phospho-alpha-D-ribose 1-diphosphate + ATP + H2O + H+ (R01724, EC 6.3.4.21). Catalysed by nicotinate phosphoribosyltransferase: pncB (MGAS15252_1254).
Nicotinate D-ribonucleotide <=> Nicotinate D-ribonucleoside. Nicotinate D-ribonucleotide + H2O <=> Nicotinate D-ribonucleoside + Orthophosphate (R03346, EC 3.1.3.5). Catalysed by 5'-nucleotidase: ushA.
Nicotinate D-ribonucleoside <=> Nicotinate. Nicotinate D-ribonucleoside + Orthophosphate <=> Nicotinate + alpha-D-Ribose 1-phosphate + H+ (R02295, EC 2.4.2.1). Catalysed by purine-nucleoside phosphorylase: punA; purine-nucleoside phosphorylase: deoD.
NAD+ <=> Nicotinamide. NAD+ + H2O <=> Nicotinamide + ADP-ribose (R00102, EC 3.2.2.5). Catalysed by NAD+ glycohydrolase: nga (MGAS15252_0175).
NAD+ <=> NADP+. ATP + NAD+ <=> ADP + NADP+ (R00104, EC 2.7.1.23). Catalysed by NAD+ kinase: ppnK (MGAS15252_0849).
dGDP <=> dGTP. dGTP + Pyruvate <=> dGDP + Phosphoenolpyruvate (R01858, EC 2.7.1.40). Catalysed by pyruvate kinase: pyk.
dGDP <=> dGMP. ATP + dGMP <=> ADP + dGDP (R02090, EC 2.7.4.8). Catalysed by guanylate kinase: gmk.
dCDP <=> dCMP. ATP + dCMP <=> ADP + dCDP (R01665, EC 2.7.4.25). Catalysed by CMP/dCMP kinase: cmk.
L-Alanine <=> D-Alanine (R00401, EC 5.1.1.1). Catalysed by alanine racemase: alr (MGAS15252_1378).
2,3-Dihydroxytoluene <=> 2-Hydroxy-6-keto-2,4-heptadienoate. 2,3-Dihydroxytoluene + Oxygen <=> 2-Hydroxy-6-keto-2,4-heptadienoate (R04089, EC 1.13.11.2). Catalysed by catechol 2,3-dioxygenase: MGAS15252_1632.
L-Citrulline <=> L-Arginine. L-Arginine + H2O <=> L-Citrulline + Ammonia (R00552, EC 3.5.3.6). Catalysed by arginine deiminase: arcA (MGAS15252_1157).
4-Guanidinobutanamide <=> 4-Guanidinobutanoate. 4-Guanidinobutanamide + H2O <=> 4-Guanidinobutanoate + Ammonia (R03180, EC 3.5.1.4). Catalysed by amidase: MGAS15252_0730.
Pyridoxamine phosphate <=> Pyridoxamine. ATP + Pyridoxamine <=> ADP + Pyridoxamine phosphate (R02493, EC 2.7.1.35). Catalysed by pyridoxine kinase: pdxK, thiD.
O-Phospho-L-serine <=> L-Cysteine. O-Phospho-L-serine + Hydrogen sulfide <=> L-Cysteine + Orthophosphate (R07274, EC 2.5.1.47). Catalysed by cysteine synthase: cysM.
Thymidine <=> dTMP. ATP + Thymidine <=> ADP + dTMP (R01567, EC 2.7.1.21). Catalysed by thymidine kinase: tdk (MGAS15252_0862).
Thymidine <=> dTMP. dTMP + H2O <=> Thymidine + Orthophosphate (R01569, EC 3.1.3.5). Catalysed by 5'-nucleotidase: ushA.
Biotin <=> Biotinyl-5'-AMP. ATP + Biotin <=> Diphosphate + Biotinyl-5'-AMP (R01074, EC 6.3.4.15). Catalysed by BirA family transcriptional regulator, biotin operon repressor / biotin---[acetyl-CoA-carboxylase] ligase: birA (MGAS15252_1049).
Biotinyl-5'-AMP <=> Holo-[carboxylase]. Biotinyl-5'-AMP + Apo-[carboxylase] <=> AMP + Holo-[carboxylase] (R05145, EC 6.3.4.15). Catalysed by BirA family transcriptional regulator, biotin operon repressor / biotin---[acetyl-CoA-carboxylase] ligase: birA.
HCO3- <=> CO2. HCO3- + H+ <=> CO2 + H2O (R10092, EC 4.2.1.1). Catalysed by carbonic anhydrase: MGAS15252_0228.
Maltose <=> D-Glucose. Amylose + n D-Glucose <=> n Maltose (R05196, EC 2.4.1.25). Catalysed by 4-alpha-glucanotransferase: malQ.
Tetrahydrobiopterin <=> 7,8-Dihydrobiopterin. Tetrahydrobiopterin + NADP+ <=> 7,8-Dihydrobiopterin + NADPH + H+ (R11765, EC 1.5.1.3). Catalysed by dihydrofolate reductase: folA.
N-Acetylneuraminate <=> N-Acetyl-D-mannosamine. N-Acetylneuraminate <=> N-Acetyl-D-mannosamine + Pyruvate (R01811, EC 4.1.3.3). Catalysed by N-acetylneuraminate lyase: nanH (MGAS15252_0244).
(GalNAc)2 (GlcA)1 (S)2 <=> DWA-2. G12336 + H2O <=> DWA-2 + N-Acetylgalactosamine 4-sulfate (R07825, EC 3.2.1.35). Catalysed by hyaluronoglucosaminidase: MGAS15252_1199.
Propanoate <=> Propanoyl phosphate. ATP + Propanoate <=> ADP + Propanoyl phosphate (R01353, EC 2.7.2.1). Catalysed by acetate kinase: ackA.
D-Galactosamine 6-phosphate <=> D-Tagatose 6-phosphate. D-Galactosamine 6-phosphate + H2O <=> D-Tagatose 6-phosphate + Ammonia (R08365, EC 3.5.99.-). Catalysed by D-galactosamine 6-phosphate deaminase/isomerase: agaS (MGAS15252_0571).
